Glyoxylate and dicarboxylate metabolism in an organism or community that the file does not name
Subsystem of P1_B3 (Mvgnu/glyclact), a genome-scale metabolic model of an organism or community that the file does not name. It holds 5 reactions and 10 genes.
The model file names no subsystems; reactions are grouped by the subsystem or pathway that their identifiers have in BiGG, VMH, KEGG or MetaCyc, so a group may be only a fragment of its pathway.

1. 2-dehydro-3-deoxy-phosphogluconate aldolase, EC 4.1.3.16, 4.1.3.42
   4 Hydroxy 2 oxoglutarate ⇌ Glyoxylate + Pyruvate  (cytosol)
   Genes: BBFJKGGH_02351 or BBFJKGGH_02989
   Rhea 18169, 18170; KEGG R00470; MetaNetX MNXR97219

2. Glyoxylate oxidase
   Glyoxylate + H2O + NAD+ → 2 H+ + NADH + Oxalate  (cytosol)
   Genes: BBFJKGGH_01354
   MetaNetX MNXR100304

3. Glycolate oxidase, EC 1.1.3.15
   Glycolate + O2 → Glyoxylate + Hydrogen peroxide  (cytosol)
   Genes: BBFJKGGH_02013 or BBFJKGGH_02245 or (BBFJKGGH_02246 and BBFJKGGH_02247) or (BBFJKGGH_02245 and BBFJKGGH_02246 and BBFJKGGH_02247)
   Rhea 25311, 25312; KEGG R00475; MetaNetX MNXR100338

4. Glycine oxidase, EC 1.4.3.19, 1.4.3.3
   Glycine + H2O + O2 → Glyoxylate + Hydrogen peroxide + Ammonium  (cytosol)
   Genes: BBFJKGGH_01686 or BBFJKGGH_04899
   Rhea 11532, 11533; KEGG R00366; MetaNetX MNXR100352

5. (3R)-3-Hydroxybutanoyl-CoA hydro-lyase, EC 4.2.1.55
   (R)-3-Hydroxybutyryl-CoA ⇌ Crotonoyl-CoA + H2O  (cytosol)
   Genes: BBFJKGGH_01695
   MetaNetX MNXR94890